Exchange/demand reaction in Staphylococcus aureus M1309
Subsystem of AGORA2 Staphylococcus aureus M1309, a genome-scale metabolic model of Staphylococcus aureus M1309, version 2.01. It holds 177 reactions and 111 genes.

1. Demand for ATP, Cytosolic
   ATP + H2O -> ADP + H+ + phosphate  (cytosol)
   MetaNetX MNXR892

2. DNA replication
   -> DNA replication  (cytosol)
   Genes: WWM_RS10455 and WWM_RS12470 and WWM_RS13620 and WWM_RS09745 and WWM_RS09850 and WWM_RS06150 and unknown gene and WWM_RS09935 and WWM_RS17490 and WWM_RS11465 and WWM_RS12380 and WWM_RS11910 and WWM_RS11790 and WWM_RS10460 and WWM_RS06095 and unknown gene and (WWM_RS05675 or WWM_RS14465) and WWM_RS13615 and WWM_RS17510 and WWM_RS11025 and WWM_RS17495 and WWM_RS17515 and WWM_RS11460

3. Protein biosynthesis
   -> Protein biosynthesis  (cytosol)
   Genes: WWM_RS10050 and WWM_RS17485 and unknown gene and WWM_RS12130 and WWM_RS09030 and WWM_RS12360 and WWM_RS12745 and WWM_RS12550 and WWM_RS09650 and WWM_RS09965 and WWM_RS13600 and WWM_RS06275 and WWM_RS09375 and WWM_RS15190 and WWM_RS08385 and WWM_RS15065 and WWM_RS15225 and (WWM_RS10365 or WWM_RS11735 or WWM_RS17955) and WWM_RS15170 and WWM_RS09870 and WWM_RS17560 and WWM_RS15180 and WWM_RS12210 and WWM_RS10935 and WWM_RS09370 and unknown gene and WWM_RS05670 and WWM_RS12285 and WWM_RS09885 and WWM_RS15140 and WWM_RS17530 and WWM_RS13595 and WWM_RS06430 and WWM_RS12355 and WWM_RS06520 and WWM_RS12375 and WWM_RS15130 and WWM_RS15145 and WWM_RS15165 and WWM_RS15110 and WWM_RS15060 and WWM_RS06485 and WWM_RS11905 and WWM_RS15175 and WWM_RS15205 and WWM_RS06440 and WWM_RS15230 and WWM_RS12070 and WWM_RS14580 and WWM_RS09760 and WWM_RS15215 and WWM_RS09800 and WWM_RS12125 and WWM_RS06515 and WWM_RS15135 and WWM_RS15155 and WWM_RS15185 and WWM_RS15200 and WWM_RS06820 and (WWM_RS15160 or WWM_RS10370) and WWM_RS05680 and WWM_RS15220 and WWM_RS15195 and WWM_RS15100 and WWM_RS12200 and unknown gene and WWM_RS15090 and WWM_RS12600 and (WWM_RS0102990 or WWM_RS06315) and WWM_RS15105 and WWM_RS06490 and WWM_RS15210 and WWM_RS13590 and WWM_RS11855 and WWM_RS06180 and WWM_RS06480 and WWM_RS15150

4. RNA transcription
   -> RNA transcription  (cytosol)
   Genes: WWM_RS10015 and unknown gene and WWM_RS11785 and WWM_RS06500 and WWM_RS09845 and WWM_RS17585 and WWM_RS06505 and WWM_RS10950 and WWM_RS17480 and unknown gene and WWM_RS09880 and WWM_RS17590 and WWM_RS15095

Boundary reactions, cytosol, leaves the system: 4-Hydroxy-benzyl alcohol; 5-deoxyribose; 5-Methylthio-D-ribose; S-Adenosyl-4-methylthio-2-oxobutanoate; Hydroquinone; Sodium; Biotin; 5-Deoxyadenosine; teichuronic acid (GlcA + GalNac, 45 repeating unit).

Boundary reactions, cytosol, both ways: 4,5-dihydroxy-2,3-pentanedione; Produced biomass; Peptidoglycan polymer (n-1 subunits); Sulfur.

Boundary reactions, extracellular space, both ways: 2-Oxobutanoate; 5-Aminosalicylic Acid (Mesalamine); Acetate; N-Acetyl-5-Aminosalicylic Acid; Acetaldehyde; N-acetyl-D-glucosamine; N-Acetylisoniazid; N-acetylneuraminate; (R)-Acetoin; Adenine; Adenosine; Adenosylcobalamin; 2-Oxoglutarate; D-alanine; L-alanine; L-alanyl-L-aspartate; L-alanyl-L-glutamine; L-alanyl-L-glutamate; L-alanylglycine; L-alanyl-L-histidine; L-alanyl-L-leucine; L-alanyl-L-threonine; L-arabinose; Arbutin; L-arginine; Arsenobetaine; arsenite; arsenate; L-aspartate; Biotin; benzoate; Benzamide; calcium(2+); Cob(I)alamin; Cadmium; L-cysteinylglycine; Choline; Choline sulfate; Citrate; Chloride; Carbon dioxide; Co2+; L-Carnitine; crotonobetaine; Cu2+; L-cysteine; Cytidine; 2-deoxyadenosine; Deoxycytidine; Gemcitabine; 2,2-Difluorodeoxyuridine; Deoxyguanosine; Diacetyl; Deoxyinosine; 2-deoxy-D-ribose; Deoxyuridine; Ethanol; formaldehyde; Fe2+; Fe3+; Ferrichrome; Folate; Formate; D-Fructose; L-Fucose 1-phosphate; D-Glucose 6-phosphate; D-Galactose; galactitol; D-Glucosamine; gamma-butyrobetaine; D-glucose; D-gluconate; L-glutamine; L-glutamate; Glycine; Glycyl-L-asparagine; Glycyl-L-aspartate; glycine betaine; Glycerol; Glycerol 3-phosphate; Gly-Cys; Glycyl-L-glutamine; Glycyl-L-glutamate; Glycylleucine; Glycyl-L-methionine; Glycylphenylalanine; Glycylproline; Glycyl-L-tyrosine; proton; Water; Hydrogen sulfide; Hg2+; L-histidine; L-isoleucine; Inosine; Isoniazid; potassium; D-lactate; L-lactate; Lactose; L-leucine; L-lysine; L-malate; Maltose; Maltohexaose; maltotriose; D-Mannose; D-Mannose 6-phosphate; methanol; D-Methionine; L-methionine; L-methionyl-L-alanine; L-methionine-R-sulfoxide; L-Methionine Sulfoxide; magnesium; Mn2+; D-Mannitol; Menaquinone 7; Menaquinone 8; Sodium; Nicotinate; Nicotinamide; Ammonium; nickel; Nitrite; Nitrate; O2; Ornithine; Lead; Protoheme; hydrogenphosphate; Pimelate; (R)-Pantothenate; Diphosphate; L-proline; Putrescine; R406; R788 (Fostamatinib); D-ribose; Riboflavin; Salicin; D-glucitol; D-serine; L-serine; Siroheme; sulfate; Spermidine; Succinate; Sucrose; Thiamin.

Boundary reactions, extracellular space, both ways: Thymidine; trimethylamine; Trimethylamine N-oxide; Trehalose; uracil; Urea; Uridine; L-valine; Xanthine; Zinc.